Glycine and Serine Metabolism in an organism or community that the file does not name
Subsystem of SRR9222462.asm1 (Gibbons-Lab/2021_microbiome_course_data), a genome-scale metabolic model of an organism or community that the file does not name. It holds 14 reactions and 16 genes.
The model file names no subsystems; reactions are grouped by the subsystem or pathway that their identifiers have in BiGG, VMH, KEGG or MetaCyc, so a group may be only a fragment of its pathway.

- 4-Hydroxy-L-threonine <=> Glycolaldehyde + Glycine in the cytosol. 4-hydroxy-L-threonine aldolase, no gene assigned.
- L-Serine + 5,6,7,8-Tetrahydrofolate <=> Glycine + H2O + 5,10-Methylenetetrahydrofolate in the cytosol. Glycine hydroxymethyltransferase, reversible (EC 2.1.2.1), encoded by k141_103_74.
- (S)-2-Hydroxyglutarate + Nicotinamide adenine dinucleotide <=> 2-Oxoglutarate + H+ + Nicotinamide adenine dinucleotide - reduced in the cytosol. (S)-alpha-hydroxyglutarate dehydrogenase (EC 1.1.1.272, 1.1.1.399), encoded by k141_24_18 or k141_79_83.
- Nicotinamide adenine dinucleotide phosphate + D-Serine <=> 2-Aminomalonate semialdehyde + H+ + Nicotinamide adenine dinucleotide phosphate - reduced in the cytosol. D-serine dehydrogenase, encoded by k141_50_74.
- Nicotinamide adenine dinucleotide phosphate + L-Serine <=> 2-Aminomalonate semialdehyde + H+ + Nicotinamide adenine dinucleotide phosphate - reduced in the cytosol. L-serine dehydrogenase (EC 1.1.1.276), encoded by k141_50_74.
- ATP + (R)-Glycerate => D-Glycerate 2-phosphate + ADP + H+ in the cytosol. Glycerate kinase (EC 2.7.1.165, 2.7.1.31), encoded by k141_66_99.
- L-Aspartate 4-semialdehyde + H+ + Nicotinamide adenine dinucleotide - reduced => L-Homoserine + Nicotinamide adenine dinucleotide in the cytosol. Homoserine dehydrogenase  NADH   irreversible (EC 1.1.1.3), encoded by k141_67_66.
- 3-Phospho-D-glycerate + Nicotinamide adenine dinucleotide => 3-Phosphohydroxypyruvate + H+ + Nicotinamide adenine dinucleotide - reduced in the cytosol. Phosphoglycerate dehydrogenase (EC 1.1.1.95), encoded by k141_24_7 or k141_66_106 or k141_79_83.
- 3-Phosphohydroxypyruvate + L-Glutamate => 2-Oxoglutarate + O-Phospho-L-serine in the cytosol. Phosphoserine transaminase (EC 2.6.1.52), encoded by k141_79_82.
- H2O + O-Phospho-L-serine => Phosphate + L-Serine in the cytosol. Phosphoserine phosphatase (L-serine) (EC 3.1.3.3), encoded by k141_38_27.
- L-Serine => Ammonium + Pyruvate in the cytosol. L-serine deaminase (EC 4.3.1.15, 4.3.1.17, 4.3.1.19), encoded by k141_106_88 or k141_138_21 or (k141_106_87 and k141_106_88).
- H2O + O2 + Sarcosine => Formaldehyde + Glycine + Hydrogen peroxide in the cytosol. Sarcosine oxidase (EC 1.5.3.1), encoded by k141_49_38.
- D-Serine => Ammonium + Pyruvate in the cytosol. D-serine deaminase (EC 4.3.1.18), encoded by k141_106_88 or k141_67_82.
- Nicotinamide adenine dinucleotide + L-Threonine => L-2-Amino-3-oxobutanoate + H+ + Nicotinamide adenine dinucleotide - reduced in the cytosol. L-threonine dehydrogenase (EC 1.1.1.103), encoded by k141_66_9.